Butirosin and neomycin biosynthesis in Neisseria lactamica (strain 020-06)
Subsystem of Path2Models BMID000000141558, a genome-scale metabolic model of Neisseria lactamica (strain 020-06). It holds 3 reactions and 3 genes.
The model assigns no subsystems; reactions are grouped by the KEGG pathway of their KEGG reaction, so a group may be only a fragment of its pathway. Arrows are two-way because the pipeline did not curate directions.

reaction | equation | compartment | EC | gene rule | PMID
ATP:D-glucose 6-phosphotransferase | H(+) + beta-D-glucose 6-phosphate(2-) + ADP <=> ATP + D-glucopyranose | intracellular | 2.7.1.1, 2.7.1.2 | NLA_9280 | -
FMNH2:NAD+ oxidoreductase | 2 H(+) + NADH(2-) + flavin mononucleotide <=> FMNH2 + NAD(+) | intracellular | 1.5.1.-, 1.5.1.29, 1.5.1.39, 1.5.1.41, 1.5.1.42 | MetaCyc_GJ91_1813_MONOMER | -
FMNH2:NADP+ oxidoreductase | 2 H(+) + flavin mononucleotide + NADPH <=> FMNH2 + NADP(+) | intracellular | 1.5.1.-, 1.5.1.29, 1.5.1.38, 1.5.1.39 | MetaCyc_GJ91_1455_MONOMER | -